# Fructose and mannose metabolism - Halomonas sp. M1
KEGG pathway hamz00051
Organism: Halomonas sp. M1 (Prokaryotes > Bacteria > other Gammaproteobacteria > Halomonas)
Derived from the reference map by orthology, which does not show that the pathway is active here.
Only part of this genome's gene assignments is listed here.
Class: Metabolism > Carbohydrate metabolism

[Reactions]
  D-Mannose 6-phosphate <=> D-Mannose 1-phosphate (R01818, EC 5.4.2.8). Catalysed by phosphomannomutase / phosphoglucomutase: P8S55_13865.
  D-Fructose => D-Fructose 6-phosphate. ATP + D-Fructose <=> ADP + D-Fructose 6-phosphate (R00760, EC 2.7.1.4). Catalysed by fructokinase: P8S55_00430.
  D-Fructose 1,6-bisphosphate <=> D-Glyceraldehyde 3-phosphate. D-Fructose 1,6-bisphosphate <=> Glycerone phosphate + D-Glyceraldehyde 3-phosphate (R01068, EC 4.1.2.13). Catalysed by fructose-bisphosphate aldolase, class II: fba (P8S55_11590).
  D-Glyceraldehyde 3-phosphate <=> Glycerone phosphate (R01015, EC 5.3.1.1). Catalysed by triosephosphate isomerase (TIM): tpiA (P8S55_13030).
  D-Fructose 1-phosphate <=> Glycerone phosphate + D-Glyceraldehyde (R02568, EC 4.1.2.13). Catalysed by fructose-bisphosphate aldolase, class II: fba.
  D-Fructose 1-phosphate => D-Fructose 1,6-bisphosphate. ATP + D-Fructose 1-phosphate <=> ADP + D-Fructose 1,6-bisphosphate (R13203, EC 2.7.1.56). Catalysed by 1-phosphofructokinase: pfkB (P8S55_00345).
